Sesquiterpenoid and triterpenoid biosynthesis - Kitasatospora sp. NA04385
KEGG pathway kis00909
Organism: Kitasatospora sp. NA04385 (Prokaryotes > Bacteria > Actinomycetota > Kitasatospora)
Genes are placed on KEGG's reference pathway by orthology. The organism may not use every step.
Only part of this genome's gene assignments is listed here.
Class: Metabolism > Metabolism of terpenoids and polyketides

Reactions:
* Squalene <=> Diploptene (R07322, EC 5.4.99.17). Catalysed by squalene-hopene/tetraprenyl-beta-curcumene cyclase: shc (HUT16_07505).
* Squalene => Diplopterol. Squalene + H2O <=> Diplopterol (R07323, EC 4.2.1.129). Catalysed by squalene-hopene/tetraprenyl-beta-curcumene cyclase: shc.
